Starch and sucrose metabolism - Paenibacillus mucilaginosus 3016
KEGG pathway pmq00500
Organism: Paenibacillus mucilaginosus 3016 (Prokaryotes > Bacteria > Bacilli > Paenibacillus)
Projected from a reference pathway through KEGG orthologs, so not all of it need apply to this organism.
Class: Metabolism > Carbohydrate metabolism

Glycogen biosynthesis, glucose-1P => glycogen/starch (module M00854, complete in this genome):
1) D-Glucose 1-phosphate => UDP-glucose. UTP + D-Glucose 1-phosphate <=> Diphosphate + UDP-glucose (R00289, EC 2.7.7.9). Catalysed by UTP--glucose-1-phosphate uridylyltransferase: PM3016_5262, PM3016_6352, PM3016_6363, PM3016_835.
2) UDP-glucose => Amylose. Reaction R00292. No gene is listed for this step.
3) From the substrate of step 1: D-Glucose 1-phosphate => ADP-glucose. ATP + D-Glucose 1-phosphate <=> Diphosphate + ADP-glucose (R00948, EC 2.7.7.27). Catalysed by glucose-1-phosphate adenylyltransferase: PM3016_3097, PM3016_3098, PM3016_6852.
4) ADP-glucose => Amylose. ADP-glucose + Amylose <=> ADP + Amylose (R02421, EC 2.4.1.21). Catalysed by starch synthase: PM3016_3099.
5) Amylose <=> Starch (R02110, EC 2.4.1.18). Catalysed by 1,4-alpha-glucan branching enzyme: PM3016_3096; 1,4-alpha-glucan branching enzyme: PM3016_660.

Glycogen degradation, glycogen => glucose-6P (module M00855, partly present):
1) Starch => D-Glucose 1-phosphate. Starch + Orthophosphate <=> Amylose + D-Glucose 1-phosphate (R02111, EC 2.4.1.1). Catalysed by glycogen phosphorylase: PM3016_1033; pullulanase: PM3016_6794.
2) D-Glucose 1-phosphate <=> D-Glucose 6-phosphate (R08639, EC 5.4.2.2). Catalysed by phosphoglucomutase: PM3016_78.

Further reactions:
- D-Glucose 1-phosphate => CDP-glucose. CTP + D-Glucose 1-phosphate <=> Diphosphate + CDP-glucose (R00956, EC 2.7.7.33). Catalysed by glucose-1-phosphate cytidylyltransferase: PM3016_4482.
- D-Glucose => D-Glucose 6-phosphate. ATP + D-Glucose <=> ADP + D-Glucose 6-phosphate (R00299, EC 2.7.1.2). Catalysed by glucokinase: PM3016_1814, PM3016_188, PM3016_5834.
- beta-D-Glucose 1-phosphate <=> D-Glucose 6-phosphate (R11310, EC 5.4.2.6). Catalysed by beta-phosphoglucomutase: PM3016_2397.
- D-Glucose 6-phosphate <=> D-Fructose 6-phosphate (R00771, EC 5.3.1.9). Catalysed by glucose-6-phosphate isomerase: PM3016_582.
- alpha,alpha-Trehalose => alpha,alpha'-Trehalose 6-phosphate. alpha,alpha-Trehalose + Protein N(pi)-phospho-L-histidine <=> alpha,alpha'-Trehalose 6-phosphate + Protein histidine (R02780, EC 2.7.1.201). Catalysed by sugar PTS system EIIA component: PM3016_6289.
- Cellulose => Cellobiose. Cellulose + H2O <=> Cellulose + Cellobiose (R02886, EC 3.2.1.91). Catalysed by cellulose 1,4-beta-cellobiosidase: PM3016_5776.
- Cellobiose => D-Glucose. Cellobiose + H2O <=> 2 D-Glucose (R00306, EC 3.2.1.21). Catalysed by beta-glucosidase: PM3016_1357, PM3016_1700, PM3016_1703, PM3016_2130, PM3016_3666, PM3016_4897; beta-glucosidase: PM3016_1059, PM3016_1241, PM3016_3568.
- 6-Phospho-beta-D-glucosyl-(1,4)-D-glucose => D-Glucose 6-phosphate + D-Glucose. 6-Phospho-beta-D-glucosyl-(1,4)-D-glucose + H2O <=> D-Glucose + D-Glucose 6-phosphate (R00839, EC 3.2.1.86). Catalysed by 6-phospho-beta-glucosidase: PM3016_2794.
- Cellulose => Cellodextrin. Cellulose + H2O <=> Cellulose + Cellodextrin (R11307, EC 3.2.1.4). Catalysed by endoglucanase: PM3016_1781, PM3016_2162, PM3016_3663, PM3016_3665, PM3016_4048, PM3016_4621, PM3016_5775, PM3016_6225.
- Cellodextrin => Cellobiose + D-Glucose. Cellodextrin + (n-2) H2O <=> (n-2) D-Glucose + Cellobiose (R02887, EC 3.2.1.21). Catalysed by beta-glucosidase: PM3016_1357, PM3016_1700, PM3016_1703, PM3016_2130, PM3016_3666, PM3016_4897; beta-glucosidase: PM3016_1059, PM3016_1241, PM3016_3568.
- Cellodextrin <=> Cellobiose (R11308, EC 3.2.1.4, 3.2.1.91). Catalysed by endoglucanase: PM3016_1781, PM3016_2162, PM3016_3663, PM3016_3665, PM3016_4048, PM3016_4621, PM3016_5775, PM3016_6225; cellulose 1,4-beta-cellobiosidase: PM3016_5776.
- Starch => D-Glucose. Starch + H2O <=> D-Glucose + Starch (R01790, EC 3.2.1.3). Catalysed by glucoamylase: PM3016_1852.
- Starch <=> Dextrin + Maltose (R02112, EC 3.2.1.1, 3.2.1.133, 3.2.1.2). Catalysed by alpha-amylase: PM3016_1758; beta-amylase: PM3016_1762; cyclomaltodextrinase / maltogenic alpha-amylase / neopullulanase: PM3016_2878, PM3016_3890, PM3016_7024.
- Maltose => D-Glucose. Maltose + H2O <=> 2 D-Glucose (R00028, EC 3.2.1.20). Catalysed by alpha-glucosidase: PM3016_2539, PM3016_3327.
- Maltose => Maltose 6'-phosphate. Protein N(pi)-phospho-L-histidine + Maltose <=> Protein histidine + Maltose 6'-phosphate (R04111, EC 2.7.1.208). Catalysed by sugar PTS system EIIA component: PM3016_6289.
- Dextrin => D-Glucose. Dextrin + H2O <=> D-Glucose + Dextrin (R01791, EC 3.2.1.10, 3.2.1.3). Catalysed by glucoamylase: PM3016_1852; oligo-1,6-glucosidase: PM3016_2424.
- Cyclomaltodextrin => Maltodextrin. Cyclomaltodextrin + H2O <=> Maltodextrin (R03122, EC 3.2.1.54). Catalysed by cyclomaltodextrinase / maltogenic alpha-amylase / neopullulanase: PM3016_2878, PM3016_3890, PM3016_7024.
- Maltodextrin => Maltose. Maltodextrin + H2O <=> Maltose (R11262, EC 3.2.1.1, 3.2.1.133, 3.2.1.2). Catalysed by alpha-amylase: PM3016_1758; beta-amylase: PM3016_1762; cyclomaltodextrinase / maltogenic alpha-amylase / neopullulanase: PM3016_2878, PM3016_3890, PM3016_7024.
- Sucrose => D-Glucose + D-Fructose. Sucrose + H2O <=> D-Fructose + D-Glucose (R00801, EC 3.2.1.10, 3.2.1.20, 3.2.1.26). Catalysed by oligo-1,6-glucosidase: PM3016_2424; alpha-glucosidase: PM3016_2539, PM3016_3327; beta-fructofuranosidase: PM3016_1009, PM3016_2269.
- D-Fructose => D-Fructose 6-phosphate. ATP + D-Fructose <=> ADP + D-Fructose 6-phosphate (R00760, EC 2.7.1.4). Catalysed by fructokinase: PM3016_1772.
- Sucrose 6-phosphate => D-Fructose + D-Glucose 6-phosphate. Sucrose 6-phosphate + H2O <=> D-Fructose + D-Glucose 6-phosphate (R03921, EC 3.2.1.26). Catalysed by beta-fructofuranosidase: PM3016_1009, PM3016_2269.
- Dextran <=> Isomaltose (R11309, EC 3.2.1.11). Catalysed by dextranase: PM3016_2428, PM3016_2429.
- Isomaltose => D-Glucose. Isomaltose + H2O <=> alpha-D-Glucose + D-Glucose (R01718, EC 3.2.1.10). Catalysed by oligo-1,6-glucosidase: PM3016_2424.
- Levan <=> Levanbiose (R11311, EC 3.2.1.65). Catalysed by levanase: PM3016_2270.
- beta-D-Glucoside => D-Glucose. beta-D-Glucoside + H2O <=> D-Glucose + ROH (R03527, EC 3.2.1.21). Catalysed by beta-glucosidase: PM3016_1357, PM3016_1700, PM3016_1703, PM3016_2130, PM3016_3666, PM3016_4897; beta-glucosidase: PM3016_1059, PM3016_1241, PM3016_3568.

Modules complete in this genome:
- Glycogen biosynthesis, glucose-1P => glycogen/starch (M00854)
